Phenylobacterium-zucineum (paromita98/RECONSTRUCTION-OF-GENOME-SCALE-METABOLIC-MODEL): methoxylated aromatic compound degradation II
Organism: Phenylobacterium zucineum
3 reactions and 1 gene.

1. Acetate:CoA ligase (ADP-forming), EC 6.2.1.13
   ATP + CoA + Acetate <-> ADP + Phosphate + Acetyl-CoA  (cytosol)
   Genes: NC_011144_1_475509_472900

2. Propanoate:CoA ligase (ADP-forming), EC 6.2.1.13
   ATP + CoA + Propionate <-> ADP + Phosphate + Propionyl-CoA  (cytosol)
   Genes: NC_011144_1_475509_472900

3. 5,10-Methylenetetrahydromethanopterin:coenzyme-F420 oxidoreductase, EC 1.5.98.1
   H+ + Coenzyme F420 + 5,10-Methylenetetrahydromethanopterin <-> Reduced coenzyme F420 + 5,10-Methenyltetrahydromethanopterin  (cytosol)